One subsystem of AGORA2 Escherichia coli EC4013, a genome-scale metabolic model of Escherichia coli EC4013, version 2.01: 21 reactions and 21 genes.

- Acetyl-CoA + Butanoyl-CoA <=> 3-Oxohexanoyl-CoA + CoA in the cytosol. acetyl-CoA C-acyltransferase (butanoyl-CoA) (r) (EC 2.3.1.16), encoded by (ECEC4013_RS09455 or ECEC4013_RS01885) or (WP_000656027.1 or ECEC4013_RS09455 or ECEC4013_RS01885 or ECEC4013_RS07090).
- Acetyl-CoA + Hexanoyl-CoA (n-C6:0CoA) <=> 3-Oxooctanoyl-CoA + CoA in the cytosol. acetyl-CoA C-acyltransferase (hexanoyl-CoA) (r) (EC 2.3.1.16), encoded by ECEC4013_RS09455 or ECEC4013_RS01885.
- Acetyl-CoA + Octanoyl-CoA (n-C8:0CoA) <=> 3-Oxodecanoyl-CoA + CoA in the cytosol. acetyl-CoA C-acyltransferase (octanoyl-CoA) (r) (EC 2.3.1.16), encoded by ECEC4013_RS01885 or ECEC4013_RS09455.
- Acetyl-CoA + Decanoyl-CoA (n-C10:0CoA) <=> 3-Oxododecanoyl-CoA + CoA in the cytosol. acetyl-CoA C-acyltransferase (decanoyl-CoA) (r) (EC 2.3.1.16), encoded by ECEC4013_RS01885 or ECEC4013_RS09455.
- Acetyl-CoA + Dodecanoyl-CoA (n-C12:0CoA) <=> 3-Oxotetradecanoyl-CoA + CoA in the cytosol. acetyl-CoA C-acyltransferase (dodecanoyl-CoA) (r) (EC 2.3.1.16), encoded by ECEC4013_RS01885 or ECEC4013_RS09455.
- Acetyl-CoA + Tetradecanoyl-CoA (n-C14:0CoA) <=> 3-oxopalmitoyl-CoA(4-) + CoA in the cytosol. acetyl-CoA C-acyltransferase (tetradecanoyl-CoA) (r) (EC 2.3.1.16), encoded by ECEC4013_RS01885 or ECEC4013_RS09455.
- H2O + O-Acylcarnitine <=> R total + L-Carnitine + H+ in the cytosol. O-Acylcarnitine acylhydrolase, encoded by WP_000815433.1 or ECEC4013_RS19750.
- L-Carnitine + crotonobetainyl-CoA <=> L-Carnitinyl-CoA + crotonobetaine in the cytosol. crotonobetainyl-CoA: carnitine CoA transferase (EC 2.8.3.21), encoded by ECEC4013_RS23335.
- gamma-butyrobetainyl-CoA + NAD+ <=> crotonobetainyl-CoA + H+ + NADH in the cytosol. Butyrobetainyl-CoA conversion to crotonobetainyl-CoA, no gene assigned.
- cis,cis-11,14-eicosadienoyl-CoA + H2O => CoA + Cis,Cis-11,14-Eicosadienoic Acid + H+ in the cytosol. Acylcoa Hydrolase, Cis, Cis-11, 14-Eicosadienoyl Coenzyme A, encoded by ECEC4013_RS10325 or ECEC4013_RS21640.
- (13Z,16Z)-Docosadi-13,16-enoyl-CoA + H2O <=> CoA + 13,16-Docosadienoic acid + 2 H+ in the cytosol. (13Z,16Z)-Docosadi-13,16-enoyl-CoA hydrolase, encoded by ECEC4013_RS21640 or ECEC4013_RS10325.
- H2O + Octanoyl-ACP (n-C8:0ACP) => acyl carrier protein + H+ + octanoate (n-C8:0) in the cytosol. fatty-acyl-ACP hydrolase (EC 3.1.2.21), encoded by ECEC4013_RS10325 or ECEC4013_RS21640.
- acyl carrier protein + Acetyl-CoA <=> Acetyl-ACP + CoA in the cytosol. Acetyl Coenzyme A Acp Transacylase (EC 2.3.1.38), encoded by (ECEC4013_RS17055 or ECEC4013_RS17810) and ECEC4013_RS17075.
- Decanoyl-ACP (n-C10:0ACP) + H2O <=> acyl carrier protein + caprate + H+ in the cytosol. fatty-acyl-ACP hydrolase, encoded by ECEC4013_RS21640 or ECEC4013_RS10325.
- acyl carrier protein + Malonyl-CoA <=> CoA + Malonyl-[acyl-carrier protein] in the cytosol. Malonyl Coenzyme A-Acp Transacylase (EC 2.3.1.85), encoded by ECEC4013_RS17070 or ECEC4013_RS29710 or ECEC4013_RS17805.
- (S)-3-Hydroxyacyl-CoA + NAD+ <=> 3-Oxoacyl-CoA + H+ + NADH in the cytosol. (3S)-3-Hydroxyacyl-CoA:NAD+ oxidoreductase, encoded by ECEC4013_RS01880 or ECEC4013_RS09460.
- clupanodonyl CoA + H2O => clupanodonic acid + CoA + H+ in the cytosol. Palmitoyl Coenzyme A Hydrolase (EC 3.1.2.2), encoded by ECEC4013_RS21640 or ECEC4013_RS10325.
- 11Z,14Z,17Z-Eicosatrienoyl Coenzyme A + H2O => 11,14,17-Eicosatrienoic acid + CoA + H+ in the cytosol. Palmitoyl Coenzyme A Hydrolase (EC 3.1.2.2), encoded by ECEC4013_RS10325 or ECEC4013_RS21640.
- adrenyl coenzyme A + H2O => adrenic acid + CoA + H+ in the cytosol. Palmitoyl Coenzyme A Hydrolase (EC 3.1.2.2), encoded by ECEC4013_RS10325 or ECEC4013_RS21640.
- O2 + Palmitoyl-CoA (n-C16:0CoA) + All-trans-Retinol => Retinyl Palmitate + CoA + H2O in the cytosol. Palmitoyl-CoA:retinol O-acyltransferase, encoded by WP_000582946.1 or WP_000086716.1 or ECEC4013_RS09670.
- H2O + leukotriene C4(2-) <=> L-glutamate + Leukotriene D4 in the cytosol. (5-Glutamyl)-Peptide:Amino-Acid 5-Glutamyltransferase Arachidonic Acid Metabolism (EC 3.4.19.14), encoded by WP_000568414.1.

Subsystem: Fatty acid oxidation